# Nucleotide metabolism - Citrobacter enshiensis
KEGG pathway cens01232
Organism: Citrobacter enshiensis (Prokaryotes > Bacteria > Enterobacteria > Citrobacter)
The steps and any description are KEGG's general ones. This genome's genes are matched to them by orthology.
Class: Pathway map

Deoxyribonucleotide biosynthesis, ADP/GDP/CDP/UDP => dATP/dGTP/dCTP/dUTP (module M00053, complete in this genome):
Step 1: ADP => dADP. dADP + Thioredoxin disulfide + H2O <=> Thioredoxin + ADP (R02017, EC 1.17.4.1). Catalysed by ribonucleoside-diphosphate reductase alpha chain: nrdE (P2W74_05220), nrdA (P2W74_07615); ribonucleoside-diphosphate reductase beta chain: nrdF (P2W74_05215), nrdB (P2W74_07610).
Step 2: dADP <=> dATP. ATP + dADP <=> ADP + dATP (R01137, EC 2.7.4.6). Catalysed by nucleoside-diphosphate kinase: ndk (P2W74_06295).
Step 3: New starting compound: GDP => dGDP. dGDP + Thioredoxin disulfide + H2O <=> GDP + Thioredoxin (R02019, EC 1.17.4.1). Catalysed by ribonucleoside-diphosphate reductase alpha chain: nrdE, nrdA; ribonucleoside-diphosphate reductase beta chain: nrdF, nrdB.
Step 4: dGDP <=> dGTP. ATP + dGDP <=> ADP + dGTP (R01857, EC 2.7.4.6). Catalysed by nucleoside-diphosphate kinase: ndk.
Step 5: New starting compound: CDP => dCDP. dCDP + Thioredoxin disulfide + H2O <=> Thioredoxin + CDP (R02024, EC 1.17.4.1). Catalysed by ribonucleoside-diphosphate reductase alpha chain: nrdE, nrdA; ribonucleoside-diphosphate reductase beta chain: nrdF, nrdB.
Step 6: dCDP <=> dCTP. ATP + dCDP <=> ADP + dCTP (R02326, EC 2.7.4.6). Catalysed by nucleoside-diphosphate kinase: ndk.
Step 7: New starting compound: UDP <=> dUDP. dUDP + Thioredoxin disulfide + H2O <=> Thioredoxin + UDP (R02018, EC 1.17.4.1). Catalysed by ribonucleoside-diphosphate reductase alpha chain: nrdE, nrdA; ribonucleoside-diphosphate reductase beta chain: nrdF, nrdB.
Step 8: dUDP <=> dUTP. ATP + dUDP <=> ADP + dUTP (R02331, EC 2.7.4.6). Catalysed by nucleoside-diphosphate kinase: ndk.

Pyrimidine deoxyribonucleotide biosynthesis, UDP => dTTP (module M00938, complete in this genome):
Step 1: UDP <=> dUDP. Reaction R02018 (nrdE, nrdA, nrdF, nrdB), as in step 7 of module M00053.
Step 2: dUDP <=> dUTP. Reaction R02331 (ndk), as in step 8 of module M00053.
Step 3: dUTP => dUMP. dUTP + H2O <=> dUMP + Diphosphate (R02100, EC 3.6.1.23). Catalysed by dUTP diphosphatase: dut (P2W74_00375).
Step 4: dUMP => dTMP. dUMP + 5,10-Methylenetetrahydrofolate <=> Dihydrofolate + dTMP (R02101, EC 2.1.1.45). Catalysed by thymidylate synthase: thyA (P2W74_04390).
Step 5: dTMP => dTDP. ATP + dTMP <=> ADP + dTDP (R02094, EC 2.7.4.9). Catalysed by dTMP kinase: tmk (P2W74_14080).
Step 6: dTDP <=> dTTP. ATP + dTDP <=> ADP + dTTP (R02093, EC 2.7.4.6). Catalysed by nucleoside-diphosphate kinase: ndk.

Guanine ribonucleotide biosynthesis, IMP => GDP,GTP (module M00050, complete in this genome):
Step 1: IMP => Xanthosine 5'-phosphate. IMP + NAD+ + H2O <=> Xanthosine 5'-phosphate + NADH + H+ (R01130, EC 1.1.1.205). Catalysed by IMP dehydrogenase: guaB (P2W74_06345).
Step 2: Xanthosine 5'-phosphate => GMP. ATP + Xanthosine 5'-phosphate + Ammonia <=> AMP + Diphosphate + GMP (R01230, EC 6.3.5.2). Catalysed by GMP synthase (glutamine-hydrolysing): guaA (P2W74_06350), P2W74_06820. Alternatively: ATP + Xanthosine 5'-phosphate + L-Glutamine + H2O <=> AMP + Diphosphate + GMP + L-Glutamate (R01231, EC 6.3.5.2). Catalysed by GMP synthase (glutamine-hydrolysing): guaA, P2W74_06820.
Step 3: GMP <=> GDP. ATP + GMP <=> ADP + GDP (R00332, EC 2.7.4.8). Catalysed by guanylate kinase: gmk (P2W74_00340).
Step 4: GDP <=> GTP. ATP + GDP <=> ADP + GTP (R00330, EC 2.7.4.6). Catalysed by nucleoside-diphosphate kinase: ndk.

Adenine ribonucleotide degradation, AMP => Urate (module M00958, complete in this genome):
Step 1: AMP => IMP. Reaction R00181. No gene is listed for this step.
Step 2: IMP => Inosine. IMP + H2O <=> Inosine + Orthophosphate (R01126, EC 3.1.3.5, 3.1.3.-). Catalysed by 5'-nucleotidase: nagD (P2W74_16180); 5'/3'-nucleotidase: surE (P2W74_04730); 5'-nucleotidase / UDP-sugar diphosphatase: ushA (P2W74_17020); GMP/IMP 5'-nucleotidase: yrfG (P2W74_01480).
Step 3: From the substrate of step 1: AMP => Adenosine. AMP + H2O <=> Adenosine + Orthophosphate (R00183, EC 3.1.3.5). Catalysed by 5'-nucleotidase: nagD; 5'/3'-nucleotidase: surE; 5'-nucleotidase / UDP-sugar diphosphatase: ushA.
Step 4: Adenosine => Inosine. Adenosine + H2O <=> Inosine + Ammonia (R01560, EC 3.5.4.4). Catalysed by adenosine deaminase: add (P2W74_12595); purine-nucleoside/S-methyl-5'-thioadenosine phosphorylase / adenosine deaminase: yfiH (P2W74_05900).
Step 5: Inosine <=> Hypoxanthine. Inosine + Orthophosphate <=> Hypoxanthine + alpha-D-Ribose 1-phosphate (R01863, EC 2.4.2.1). Catalysed by purine-nucleoside phosphorylase: xapA (P2W74_06890); purine-nucleoside/S-methyl-5'-thioadenosine phosphorylase / adenosine deaminase: yfiH; purine/pyrimidine-nucleoside phosphorylase: ppnP (P2W74_17580).
Step 6: Hypoxanthine => Xanthine. Hypoxanthine + NAD+ + H2O <=> Xanthine + NADH + H+ (R01768, EC 1.17.1.4). Catalysed by xanthine dehydrogenase molybdenum-binding subunit: xdhA (P2W74_04115); xanthine dehydrogenase FAD-binding subunit: xdhB (P2W74_04110); xanthine dehydrogenase iron-sulfur-binding subunit: xdhC (P2W74_04105).
Step 7: Xanthine => Urate. Xanthine + NAD+ + H2O <=> Urate + NADH + H+ (R02103, EC 1.17.1.4). Catalysed by xanthine dehydrogenase molybdenum-binding subunit: xdhA; xanthine dehydrogenase FAD-binding subunit: xdhB; xanthine dehydrogenase iron-sulfur-binding subunit: xdhC.

Guanine ribonucleotide degradation, GMP => Urate (module M00959, complete in this genome):
Step 1: GMP => Guanosine. GMP + H2O <=> Guanosine + Orthophosphate (R01227, EC 3.1.3.5, 3.1.3.-). Catalysed by 5'-nucleotidase: nagD; 5'/3'-nucleotidase: surE; 5'-nucleotidase / UDP-sugar diphosphatase: ushA; GMP/IMP 5'-nucleotidase: yrfG.
Step 2: Guanosine <=> Guanine. Guanosine + Orthophosphate <=> Guanine + alpha-D-Ribose 1-phosphate (R02147, EC 2.4.2.1). Catalysed by purine-nucleoside phosphorylase: xapA; purine-nucleoside/S-methyl-5'-thioadenosine phosphorylase / adenosine deaminase: yfiH; purine/pyrimidine-nucleoside phosphorylase: ppnP.
Step 3: Guanine => Xanthine. Guanine + H2O <=> Xanthine + Ammonia (R01676, EC 3.5.4.3). Catalysed by guanine deaminase: guaD (P2W74_04030).
Step 4: Xanthine => Urate. Reaction R02103 (xdhA, xdhB, xdhC), as in step 7 of module M00958.

Pyrimidine ribonucleotide biosynthesis, UMP => UDP/UTP,CDP/CTP (module M00052, partly present):
Step 1: UMP <=> UDP. Reaction R00158. No gene is listed for this step.
Step 2: UDP <=> UTP. ATP + UDP <=> ADP + UTP (R00156, EC 2.7.4.6). Catalysed by nucleoside-diphosphate kinase: ndk.
Step 3: UTP => CTP. ATP + UTP + Ammonia <=> ADP + Orthophosphate + CTP (R00571, EC 6.3.4.2). Catalysed by CTP synthase: pyrG (P2W74_04630). Alternatively: ATP + UTP + L-Glutamine + H2O <=> ADP + Orthophosphate + CTP + L-Glutamate (R00573, EC 6.3.4.2). Catalysed by CTP synthase: pyrG.
Step 4: CTP <=> CDP. ATP + CDP <=> ADP + CTP (R00570, EC 2.7.4.6). Catalysed by nucleoside-diphosphate kinase: ndk.

Adenine ribonucleotide biosynthesis, IMP => ADP,ATP (module M00049, partly present):
Step 1: IMP => N6-(1,2-Dicarboxyethyl)-AMP. GTP + IMP + L-Aspartate <=> GDP + Orthophosphate + N6-(1,2-Dicarboxyethyl)-AMP (R01135, EC 6.3.4.4). Catalysed by adenylosuccinate synthase: purA (P2W74_20695).
Step 2: N6-(1,2-Dicarboxyethyl)-AMP => AMP. Reaction R01083. No gene is listed for this step.
Step 3: AMP <=> ADP. ATP + AMP <=> 2 ADP (R00127, EC 2.7.4.3). Catalysed by adenylate kinase: adk (P2W74_17050).
Step 4: ADP <=> ATP. ATP + NDP <=> ADP + Nucleoside triphosphate (R00331, EC 2.7.4.6). Catalysed by nucleoside-diphosphate kinase: ndk.

Further reactions:
  AMP => Adenine. AMP + H2O <=> Adenine + D-Ribose 5-phosphate (R00182, EC 3.2.2.4). Catalysed by pyrimidine/purine-5'-nucleotide nucleosidase: ppnN (P2W74_04570).
  Adenine <=> AMP. AMP + Diphosphate <=> Adenine + 5-Phospho-alpha-D-ribose 1-diphosphate (R00190, EC 2.4.2.7). Catalysed by adenine phosphoribosyltransferase: apt (P2W74_17095).
  Adenine => Hypoxanthine. Adenine + H2O <=> Hypoxanthine + Ammonia (R01244, EC 3.5.4.2). Catalysed by adenine deaminase: adeD (P2W74_00175).
  Hypoxanthine => IMP. IMP + Diphosphate <=> Hypoxanthine + 5-Phospho-alpha-D-ribose 1-diphosphate (R01132, EC 2.4.2.8). Catalysed by hypoxanthine phosphoribosyltransferase: hpt (P2W74_18880).
  GMP => IMP. IMP + Ammonia + NADP+ <=> GMP + NADPH + H+ (R01134, EC 1.7.1.7). Catalysed by GMP reductase: P2W74_19025.
  dGMP => Deoxyguanosine. dGMP + H2O <=> Deoxyguanosine + Orthophosphate (R01968, EC 3.1.3.5, 3.1.3.89). Catalysed by 5'-nucleotidase: nagD; 5'/3'-nucleotidase: surE; 5'-deoxynucleotidase: yfbR (P2W74_07360); 5'-nucleotidase / UDP-sugar diphosphatase: ushA.
  Deoxyguanosine <=> Guanine. Deoxyguanosine + Orthophosphate <=> Guanine + 2-Deoxy-D-ribose 1-phosphate (R01969, EC 2.4.2.1). Catalysed by purine-nucleoside phosphorylase: xapA.
  Guanine => GMP. GMP + Diphosphate <=> Guanine + 5-Phospho-alpha-D-ribose 1-diphosphate (R01229, EC 2.4.2.22, 2.4.2.8). Catalysed by hypoxanthine phosphoribosyltransferase: hpt; xanthine phosphoribosyltransferase: gpt (P2W74_18360).
  dGMP <=> dGDP. ATP + dGMP <=> ADP + dGDP (R02090, EC 2.7.4.8). Catalysed by guanylate kinase: gmk.
  CMP => Cytosine. CMP + H2O <=> Cytosine + D-Ribose 5-phosphate (R00510, EC 3.2.2.10). Catalysed by pyrimidine/purine-5'-nucleotide nucleosidase: ppnN.
  Uracil => UMP. UMP + Diphosphate <=> Uracil + 5-Phospho-alpha-D-ribose 1-diphosphate (R00966, EC 2.4.2.9). Catalysed by uracil phosphoribosyltransferase: upp (P2W74_06440).
  UMP => Uridine. UMP + H2O <=> Uridine + Orthophosphate (R00963, EC 3.1.3.5). Catalysed by 5'-nucleotidase: nagD; 5'/3'-nucleotidase: surE; 5'-nucleotidase / UDP-sugar diphosphatase: ushA.
  Uridine => UMP. ATP + Uridine <=> ADP + UMP (R00964, EC 2.7.1.48). Catalysed by uridine kinase: udk (P2W74_08340).
  UMP => Uracil. UMP + H2O <=> Uracil + D-Ribose 5-phosphate (R12955, EC 3.2.2.10). Catalysed by pyrimidine/purine-5'-nucleotide nucleosidase: ppnN.
  Uridine => UMP. GTP + Uridine <=> GDP + UMP (R00968, EC 2.7.1.48). Catalysed by uridine kinase: udk.
  Uridine => Uracil. Uridine + H2O <=> Uracil + D-Ribose (R01080, EC 3.2.2.3, 3.2.2.8). Catalysed by non-specific riboncleoside hydrolase: rihC (P2W74_19375).
  Uridine <=> Uracil. Uridine + Orthophosphate <=> Uracil + alpha-D-Ribose 1-phosphate (R01876, EC 2.4.2.2, 2.4.2.3). Catalysed by uridine phosphorylase: udp (P2W74_22830); purine/pyrimidine-nucleoside phosphorylase: ppnP.
  CMP => Cytidine. CMP + H2O <=> Cytidine + Orthophosphate (R00511, EC 3.1.3.5). Catalysed by 5'-nucleotidase: nagD; 5'/3'-nucleotidase: surE; 5'-nucleotidase / UDP-sugar diphosphatase: ushA.
  Cytidine => CMP. ATP + Cytidine <=> ADP + CMP (R00513, EC 2.7.1.48). Catalysed by uridine kinase: udk.
  CMP <=> CDP. ATP + CMP <=> ADP + CDP (R00512, EC 2.7.4.25). Catalysed by CMP/dCMP kinase: cmk (P2W74_14920).
  Cytidine => CMP. GTP + Cytidine <=> GDP + CMP (R00517, EC 2.7.1.48). Catalysed by uridine kinase: udk.
  Cytidine => Uridine. Cytidine + H2O <=> Uridine + Ammonia (R01878, EC 3.5.4.5). Catalysed by cytidine deaminase: cdd (P2W74_08000).
  Cytidine => Cytosine. Cytidine + H2O <=> Cytosine + D-Ribose (R02137, EC 3.2.2.8). Catalysed by non-specific riboncleoside hydrolase: rihC.
  Cytidine <=> Cytosine. Cytidine + Orthophosphate <=> Cytosine + alpha-D-Ribose 1-phosphate (R02296, EC 2.4.2.2). Catalysed by purine/pyrimidine-nucleoside phosphorylase: ppnP.
  dCTP => dCMP. dCTP + H2O <=> dCMP + Diphosphate (R01668, EC 3.6.1.65). Catalysed by (d)CTP diphosphatase: P2W74_13365.
  dUMP => dUDP. ATP + dUMP <=> ADP + dUDP (R02098, EC 2.7.4.9). Catalysed by dTMP kinase: tmk.
  dUMP => Deoxyuridine. dUMP + H2O <=> Deoxyuridine + Orthophosphate (R02102, EC 3.1.3.5, 3.1.3.89). Catalysed by 5'-nucleotidase: nagD; 5'/3'-nucleotidase: surE; 5'-deoxynucleotidase: yfbR; 5'-nucleotidase / UDP-sugar diphosphatase: ushA.
  Deoxyuridine => dUMP. ATP + Deoxyuridine <=> ADP + dUMP (R02099, EC 2.7.1.21). Catalysed by thymidine kinase: tdk (P2W74_10635).
  dCMP => Deoxycytidine. dCMP + H2O <=> Deoxycytidine + Orthophosphate (R01664, EC 3.1.3.5, 3.1.3.89). Catalysed by 5'-nucleotidase: nagD; 5'/3'-nucleotidase: surE; 5'-deoxynucleotidase: yfbR; 5'-nucleotidase / UDP-sugar diphosphatase: ushA.
  dCMP <=> dCDP. ATP + dCMP <=> ADP + dCDP (R01665, EC 2.7.4.25). Catalysed by CMP/dCMP kinase: cmk.
  Deoxycytidine => Deoxyuridine. Deoxycytidine + H2O <=> Deoxyuridine + Ammonia (R02485, EC 3.5.4.5). Catalysed by cytidine deaminase: cdd.
  dCTP => dUTP. dCTP + H2O <=> dUTP + Ammonia (R02325, EC 3.5.4.13). Catalysed by dCTP deaminase: dcd (P2W74_08345).
  dTMP => Thymidine. dTMP + H2O <=> Thymidine + Orthophosphate (R01569, EC 3.1.3.5, 3.1.3.89). Catalysed by 5'-nucleotidase: nagD; 5'/3'-nucleotidase: surE; 5'-deoxynucleotidase: yfbR; 5'-nucleotidase / UDP-sugar diphosphatase: ushA.
  Thymidine => dTMP. ATP + Thymidine <=> ADP + dTMP (R01567, EC 2.7.1.21). Catalysed by thymidine kinase: tdk.
  dTMP => Thymine. dTMP + H2O <=> Thymine + 2-Deoxy-D-ribose 1-phosphate (R12956, EC 3.2.2.10). Catalysed by pyrimidine/purine-5'-nucleotide nucleosidase: ppnN.
  Thymidine <=> Thymine. Thymidine + Orthophosphate <=> Thymine + 2-Deoxy-D-ribose 1-phosphate (R01570, EC 2.4.2.2). Catalysed by purine/pyrimidine-nucleoside phosphorylase: ppnP.
  dTTP => dTMP. dTTP + H2O <=> dTMP + Diphosphate (R11323, EC 3.6.1.9, 3.6.1.-). Catalysed by nucleoside triphosphate diphosphatase: mazG (P2W74_04625); nucleoside triphosphate pyrophosphatase: P2W74_02165.
  Inosine <=> IMP. ATP + Inosine <=> ADP + IMP (R01131, EC 2.7.1.73). Catalysed by inosine kinase: P2W74_17035.
  Adenosine <=> Adenine. Adenosine + Orthophosphate <=> Adenine + alpha-D-Ribose 1-phosphate (R01561, EC 2.4.2.1). Catalysed by purine-nucleoside phosphorylase: xapA; purine-nucleoside/S-methyl-5'-thioadenosine phosphorylase / adenosine deaminase: yfiH; purine/pyrimidine-nucleoside phosphorylase: ppnP.
  Xanthine => Xanthosine 5'-phosphate. Xanthosine 5'-phosphate + Diphosphate <=> Xanthine + 5-Phospho-alpha-D-ribose 1-diphosphate (R02142, EC 2.4.2.22, 2.4.2.8). Catalysed by hypoxanthine phosphoribosyltransferase: hpt; xanthine phosphoribosyltransferase: gpt.
  Xanthosine 5'-phosphate => Xanthosine. Xanthosine 5'-phosphate + H2O <=> Xanthosine + Orthophosphate (R02719, EC 3.1.3.5). Catalysed by 5'-nucleotidase: nagD; 5'/3'-nucleotidase: surE; 5'-nucleotidase / UDP-sugar diphosphatase: ushA.
  Xanthosine <=> Xanthine. Xanthosine + Orthophosphate <=> Xanthine + alpha-D-Ribose 1-phosphate (R02297, EC 2.4.2.1). Catalysed by purine-nucleoside phosphorylase: xapA; purine/pyrimidine-nucleoside phosphorylase: ppnP.
  ATP => AMP. ATP + H2O <=> AMP + Diphosphate (R00087, EC 3.6.1.9). Catalysed by nucleoside triphosphate diphosphatase: mazG.
  ATP => dATP. ATP + Formate <=> dATP + CO2 + H2O (R11634, EC 1.1.98.6). Catalysed by ribonucleoside-triphosphate reductase (formate): nrdD (P2W74_20390).
  GTP => GMP. GTP + H2O <=> GMP + Diphosphate (R00426, EC 3.6.1.9). Catalysed by nucleoside triphosphate diphosphatase: mazG.
  GTP => dGTP. GTP + Formate <=> dGTP + CO2 + H2O (R11633, EC 1.1.98.6). Catalysed by ribonucleoside-triphosphate reductase (formate): nrdD.
  UTP => UMP. UTP + H2O <=> UMP + Diphosphate (R00662, EC 3.6.1.9, 3.6.1.-). Catalysed by nucleoside triphosphate diphosphatase: mazG; nucleoside triphosphate pyrophosphatase: P2W74_02165; UTP pyrophosphatase: P2W74_02900.
  UTP => dUTP. UTP + Formate <=> dUTP + CO2 + H2O (R11635, EC 1.1.98.6). Catalysed by ribonucleoside-triphosphate reductase (formate): nrdD.
  CTP => CMP. CTP + H2O <=> CMP + Diphosphate (R00515, EC 3.6.1.65, 3.6.1.9, 3.6.1.-). Catalysed by nucleoside triphosphate diphosphatase: mazG; nucleoside triphosphate pyrophosphatase: P2W74_02165; (d)CTP diphosphatase: P2W74_13365.
  CTP => dCTP. CTP + Formate <=> dCTP + CO2 + H2O (R11636, EC 1.1.98.6). Catalysed by ribonucleoside-triphosphate reductase (formate): nrdD.
  Guanosine <=> GMP. ATP + Guanosine <=> ADP + GMP (R01228, EC 2.7.1.73). Catalysed by inosine kinase: P2W74_17035.
  XTP => Xanthosine 5'-phosphate. XTP + H2O <=> Xanthosine 5'-phosphate + Diphosphate (R02720, EC 3.6.1.66). Catalysed by XTP/dITP diphosphohydrolase: P2W74_03690.
  dIDP <=> dITP. ATP + dIDP <=> ADP + dITP (R03530, EC 2.7.4.6). Catalysed by nucleoside-diphosphate kinase: ndk.
  dITP => 2'-Deoxyinosine 5'-phosphate. dITP + H2O <=> 2'-Deoxyinosine 5'-phosphate + Diphosphate (R03531, EC 3.6.1.66). Catalysed by XTP/dITP diphosphohydrolase: P2W74_03690.
  2'-Deoxyinosine 5'-phosphate => Deoxyinosine. 2'-Deoxyinosine 5'-phosphate + H2O <=> Deoxyinosine + Orthophosphate (R12958, EC 3.1.3.5, 3.1.3.89). Catalysed by 5'-nucleotidase: nagD; 5'/3'-nucleotidase: surE; 5'-deoxynucleotidase: yfbR; 5'-nucleotidase / UDP-sugar diphosphatase: ushA.
  Deoxyinosine <=> Hypoxanthine. Deoxyinosine + Orthophosphate <=> Hypoxanthine + 2-Deoxy-D-ribose 1-phosphate (R02748, EC 2.4.2.1). Catalysed by purine-nucleoside phosphorylase: xapA.
  IDP <=> ITP. ATP + IDP <=> ADP + ITP (R00722, EC 2.7.4.6). Catalysed by nucleoside-diphosphate kinase: ndk.
  dAMP <=> dADP. ATP + dAMP <=> ADP + dADP (R01547, EC 2.7.4.3). Catalysed by adenylate kinase: adk.
  dAMP => Deoxyadenosine. dAMP + H2O <=> Deoxyadenosine + Orthophosphate (R02088, EC 3.1.3.5, 3.1.3.89). Catalysed by 5'-nucleotidase: nagD; 5'/3'-nucleotidase: surE; 5'-deoxynucleotidase: yfbR; 5'-nucleotidase / UDP-sugar diphosphatase: ushA.
  Deoxyadenosine => Deoxyinosine. Deoxyadenosine + H2O <=> Deoxyinosine + Ammonia (R02556, EC 3.5.4.4). Catalysed by adenosine deaminase: add.
  Deoxyadenosine <=> Adenine. Deoxyadenosine + Orthophosphate <=> Adenine + 2-Deoxy-D-ribose 1-phosphate (R02557, EC 2.4.2.1). Catalysed by purine-nucleoside phosphorylase: xapA.

Modules complete in this genome:
  Guanine ribonucleotide biosynthesis, IMP => GDP,GTP (M00050)
  Deoxyribonucleotide biosynthesis, ADP/GDP/CDP/UDP => dATP/dGTP/dCTP/dUTP (M00053)
  Pyrimidine deoxyribonucleotide biosynthesis, UDP => dTTP (M00938)
  Guanine ribonucleotide degradation, GMP => Urate (M00959)
  Adenine ribonucleotide degradation, AMP => Urate (M00958)
